A KEGG organism pathway
Organism: Leptospira biflexa serovar Patoc Patoc 1 (Ames) (Prokaryotes > Bacteria > Spirochaetota > Leptospira)
The steps and any description are KEGG's general ones. This genome's genes are matched to them by orthology.

## Reaction sequence 1
1. L-Glutamate => L-Glutamyl 5-phosphate. ATP + L-Glutamate <=> ADP + L-Glutamyl 5-phosphate (R00239, EC 2.7.2.11). Catalysed by glutamate 5-kinase: proB (LBF_1724).
2. L-Glutamyl 5-phosphate => L-Glutamate 5-semialdehyde. L-Glutamate 5-semialdehyde + Orthophosphate + NADP+ <=> L-Glutamyl 5-phosphate + NADPH + H+ (R03313, EC 1.2.1.41). Catalysed by glutamate-5-semialdehyde dehydrogenase: proA (LBF_1725).
3. L-Glutamate 5-semialdehyde <=> (S)-1-Pyrroline-5-carboxylate. L-Glutamate 5-semialdehyde <=> (S)-1-Pyrroline-5-carboxylate + H2O (R03314). Non-enzymatic.
4. (S)-1-Pyrroline-5-carboxylate <=> L-Proline. L-Proline + NADP+ <=> (S)-1-Pyrroline-5-carboxylate + NADPH + H+ (R01251, EC 1.5.1.2). Catalysed by pyrroline-5-carboxylate reductase: proC (LBF_1282).

## Reaction sequence 2 (genes listed for only part of it)
1. L-Arginine => Agmatine. L-Arginine <=> Agmatine + CO2 (R00566, EC 4.1.1.19). Catalysed by arginine decarboxylase: ldcC (LBF_0670).
2. Agmatine => Putrescine. Reaction R01157. No gene is listed for this step.
3. New starting compound: S-Adenosyl-L-methionine => S-Adenosylmethioninamine. S-Adenosyl-L-methionine + H+ <=> S-Adenosylmethioninamine + CO2 (R00178, EC 4.1.1.50). Catalysed by S-adenosylmethionine decarboxylase: speD (LBF_2216).
4. S-Adenosylmethioninamine + Putrescine => Spermidine. S-Adenosylmethioninamine + Putrescine <=> 5'-Methylthioadenosine + Spermidine (R01920, EC 2.5.1.16). Catalysed by spermidine synthase: speE (LBF_4103).

## Further reactions
  N4-Acetylaminobutanal => 4-Acetamidobutanoate. N4-Acetylaminobutanal + NAD+ + H2O <=> 4-Acetamidobutanoate + NADH + H+ (R05050, EC 1.2.1.3). Catalysed by aldehyde dehydrogenase (NAD+): LBF_2843.
  (S)-1-Pyrroline-5-carboxylate <=> L-Proline. L-Proline + NAD+ <=> (S)-1-Pyrroline-5-carboxylate + NADH + H+ (R01248, EC 1.5.1.2). Catalysed by pyrroline-5-carboxylate reductase: proC.
  4-Aminobutyraldehyde => 4-Aminobutanoate. 4-Aminobutyraldehyde + NADP+ + H2O <=> 4-Aminobutanoate + NADPH + H+ (R01986, EC 1.2.1.3). Catalysed by aldehyde dehydrogenase (NAD+): LBF_2843.
  4-Aminobutyraldehyde => 4-Aminobutanoate. 4-Aminobutyraldehyde + NAD+ + H2O <=> 4-Aminobutanoate + NADH + H+ (R02549, EC 1.2.1.3). Catalysed by aldehyde dehydrogenase (NAD+): LBF_2843.
  L-1-Pyrroline-3-hydroxy-5-carboxylate => Hydroxyproline. Hydroxyproline + NAD+ <=> L-1-Pyrroline-3-hydroxy-5-carboxylate + NADH + H+ (R03291, EC 1.5.1.2). Catalysed by pyrroline-5-carboxylate reductase: proC.
  L-1-Pyrroline-3-hydroxy-5-carboxylate => Hydroxyproline. Hydroxyproline + NADP+ <=> L-1-Pyrroline-3-hydroxy-5-carboxylate + NADPH + H+ (R03293, EC 1.5.1.2). Catalysed by pyrroline-5-carboxylate reductase: proC.
  L-erythro-4-Hydroxyglutamate => (4R)-4-Hydroxy-2-oxoglutarate. L-erythro-4-Hydroxyglutamate + 2-Oxoglutarate <=> (4R)-4-Hydroxy-2-oxoglutarate + L-Glutamate (R05052, EC 2.6.1.1). Catalysed by aspartate aminotransferase: LBF_2463.

## Compounds on the reference map, across all species
Peptide; S-Adenosyl-L-methionine; Pyruvate; L-Glutamate; Glyoxylate; L-Arginine; L-Ornithine; Urea; Putrescine; L-Proline; Agmatine; Sarcosine; p-Coumaroyl-CoA; Creatine; Spermidine; 4-Aminobutanoate; Feruloyl-CoA; 5-Aminopentanoate; N-Carbamoylputrescine; L-Aspartate 4-semialdehyde; Nitric oxide; 4-Aminobutyraldehyde; Guanidinoacetate; Spermine; D-Proline; Creatinine; Homocarnosine; 1,3-Diaminopropane; 4-Guanidinobutanoate; N-Carbamoylsarcosine; 5-Amino-2-oxopentanoic acid; S-Adenosylmethioninamine; Hydroxyproline; L-Glutamate 5-semialdehyde; N-Acetyl-L-glutamate 5-semialdehyde; Nopaline; Phosphocreatine; N-Methylhydantoin; 4-Guanidinobutanal; N-Acetylputrescine; 4-Acetamidobutanoate; 4-Guanidinobutanamide; Phosphoguanidinoacetate; L-Glutamyl 5-phosphate; N2-Succinyl-L-arginine; Norspermidine; N2-Succinyl-L-ornithine; 1-Pyrroline-2-carboxylate; 5-Guanidino-2-oxopentanoate; (S)-1-Pyrroline-5-carboxylate; Octopine; L-1-Pyrroline-3-hydroxy-5-carboxylate; trans-3-Hydroxy-L-proline; N-Succinyl-L-glutamate; N-Succinyl-L-glutamate 5-semialdehyde; N(omega)-Hydroxyarginine; N4-Acetylaminobutanal; L-4-Hydroxyglutamate semialdehyde; L-Arginine phosphate; (4R)-4-Hydroxy-2-oxoglutarate; L-erythro-4-Hydroxyglutamate; Feruloylputrescine; gamma-L-Glutamylputrescine; gamma-Glutamyl-gamma-aminobutyraldehyde; 4-(L-gamma-Glutamylamino)butanoate; Carboxyspermidine; Carboxynorspermidine; p-Coumaroylputrescine; cis-3-Hydroxy-L-proline; N1-(3-Aminopropyl)agmatine; N1-[(S)-3-amino-3-carboxypropyl]agmatine

The pathway described above: Arginine and proline metabolism - Leptospira biflexa serovar Patoc Patoc 1 (Ames)
KEGG pathway lbf00330
Class: Metabolism > Amino acid metabolism

## Modules complete in this genome
  Proline biosynthesis, glutamate => proline (M00015)

## Related pathways
  Citrate cycle (TCA cycle); Arginine biosynthesis; Alanine, aspartate and glutamate metabolism; Glycine, serine and threonine metabolism; Cysteine and methionine metabolism; Lysine degradation; beta-Alanine metabolism; D-Amino acid metabolism; Glutathione metabolism; Glyoxylate and dicarboxylate metabolism; Butanoate metabolism; Pantothenate and CoA biosynthesis
